bin8.mdl (vicru93/Community-scale-metabolic-modelling-in-AD): Vitamin B6 metabolism
Organism: an organism or community that the file does not name
6 reactions and 6 genes.
The model file names no subsystems; reactions are grouped by the subsystem or pathway that their identifiers have in BiGG, VMH, KEGG or MetaCyc, so a group may be only a fragment of its pathway.

1. ATP:pyridoxal 5'-phosphotransferase, EC 2.7.1.35
   ATP + Pyridoxal -> ADP + Pyridoxal phosphate + H+  (cytosol)
   Genes: bin8_SPAdes_re-assembly_contigs.fa_assembly.RAST.CDS.1022_mRNA and bin8_SPAdes_re-assembly_contigs.fa_assembly.RAST.CDS.1022
   Rhea 10225, 10227; KEGG R00174; MetaNetX MNXR103361

2. O-Phospho-4-hydroxy-L-threonine phospho-lyase (adding water), EC 4.2.3.1
   H2O + 4-(Phosphonooxy)-threonine -> Phosphate + 4-Hydroxy-L-threonine  (cytosol)
   Genes: bin8_SPAdes_re-assembly_contigs.fa_assembly.RAST.CDS.958_mRNA and bin8_SPAdes_re-assembly_contigs.fa_assembly.RAST.CDS.958
   Rhea 30662; KEGG R05086; MetaNetX MNXR95024

3. ATP:pyridoxine 5'-phosphotransferase, EC 2.7.1.35, 2.7.1.-
   ATP + Pyridoxol -> ADP + H+ + Pyridoxine phosphate  (cytosol)
   Genes: bin8_SPAdes_re-assembly_contigs.fa_assembly.RAST.CDS.1022_mRNA and bin8_SPAdes_re-assembly_contigs.fa_assembly.RAST.CDS.1022
   Rhea 25109, 25111; KEGG R01909; MetaNetX MNXR103362

4. ATP:pyridoxal 5'-phosphotransferase, EC 2.7.1.35
   ATP + PM -> ADP + H+ + Pyridoxamine phosphate  (cytosol)
   Genes: bin8_SPAdes_re-assembly_contigs.fa_assembly.RAST.CDS.1022_mRNA and bin8_SPAdes_re-assembly_contigs.fa_assembly.RAST.CDS.1022
   Rhea 25107, 25105; KEGG R02493; MetaNetX MNXR103357

5. O-Phospho-4-hydroxy-L-threonine:2-oxoglutarate aminotransferase, EC 2.6.1.52
   2-Oxoglutarate + 4-(Phosphonooxy)-threonine <-> L-Glutamate + 2-Oxo-3-hydroxy-4-phosphobutanoate  (cytosol)
   Genes: bin8_SPAdes_re-assembly_contigs.fa_assembly.RAST.CDS.741 and bin8_SPAdes_re-assembly_contigs.fa_assembly.RAST.CDS.741_mRNA
   Rhea 16576; KEGG R05085; MetaNetX MNXR102169

6. Pyridoxal 5-phosphate synthase
   L-Glutamine + Glyceraldehyde3-phosphate + D-Ribulose5-phosphate -> 3 H2O + Phosphate + Pyridoxal phosphate + L-Glutamate + H+  (cytosol)
   KEGG R07456; MetaNetX MNXR103369